Methylobacterium_SEED_model (roschlec/phdproject): Ubiquinone and other terpenoid-quinone biosynthesis
Organism: Methylobacterium radiotolerans
8 reactions and 13 genes.
The model file names no subsystems; reactions are grouped by the subsystem or pathway that their identifiers have in BiGG, VMH, KEGG or MetaCyc, so a group may be only a fragment of its pathway.

reaction | equation | compartment | EC | gene rule | PMID
solanesyl-diphosphate:4-hydroxybenzoate nonaprenyltransferase | 4-Hydroxybenzoate + Solanesyl diphosphate ⇌ PPi + H+ + Nonaprenyl-4-hydroxybenzoate | cytosol_0 | 2.5.1.39 | fig|6666666.295457.peg.5262 | -
L-Tyrosine:2-oxoglutarate aminotransferase | 2-Oxoglutarate + L-Tyrosine ⇌ L-Glutamate + p-hydroxyphenylpyruvate | cytosol_0 | 2.6.1.1, 2.6.1.5, 2.6.1.57 | (fig|6666666.295457.peg.4656 or fig|6666666.295457.peg.244 or fig|6666666.295457.peg.4824 or fig|6666666.295457.peg.1759 or fig|6666666.295457.peg.3227 or fig|6666666.295457.peg.653 or fig|6666666.295457.peg.3411 or fig|6666666.295457.peg.4235 or fig|6666666.295457.peg.4968 or fig|6666666.295457.peg.1895) or (unknown gene and fig|6666666.295457.peg.1841) | -
all trans octaprenyl diphosphate 4 hydroxybenzoate 3 octaprenyltransferase | 4-Hydroxybenzoate + Farnesylfarnesylgeraniol → PPi + H+ + 3-Octaprenyl-4-hydroxybenzoate | cytosol_0 | 2.5.1.-, 2.5.1.39 | fig|6666666.295457.peg.5262 | -
3 octaprenyl 4 hydroxybenzoate carboxy lyase | 3-Octaprenyl-4-hydroxybenzoate + H+ → 2-Octaprenylphenol + CO2 | cytosol_0 | 4.1.1.- | unknown gene | -
S adenosyl L methionine 3 all trans octaprenylbenzene 1 2 diol 2 O methyltransferase | S-Adenosyl-L-methionine + 2-Octaprenyl-6-hydroxyphenol ⇌ S-Adenosyl-homocysteine + H+ + 2-Octaprenyl-6-methoxyphenol | cytosol_0 | 2.1.1.222 | fig|6666666.295457.peg.134 | -
3-demethylubiquinone-9 3-o-methyltransferase | S-Adenosyl-L-methionine + 2-Octaprenyl-3-methyl-5-hydroxy-6-methoxy-1,4-benzoquinone ⇌ S-Adenosyl-homocysteine + H+ + Ubiquinone-8 | cytosol_0 | 2.1.1.64 | fig|6666666.295457.peg.134 | -
rxn03397_c0 | 2-Octaprenyl-6-methoxy-1,4-benzoquinone + S-Adenosyl-L-methionine → H+ + 2-Octaprenyl-3-methyl-6-methoxy-1,4-benzoquinone + S-Adenosyl-homocysteine | cytosol_0 | 2.1.1.201 | unknown gene | -
2 Octaprenyl 3 methyl 6 methoxy 1 4 benzoquinone NADPH2 oxygen oxidoreductase | NADPH + H+ + O2 + 2-Octaprenyl-3-methyl-6-methoxy-1,4-benzoquinone → NADP + H2O + 2-Octaprenyl-3-methyl-5-hydroxy-6-methoxy-1,4-benzoquinone | cytosol_0 | 1.14.13.- | unknown gene | -